thiamine salvage II in an organism or community that the file does not name
Subsystem of Model Exported from COBRA Toolbox (duartetorreserick/Genome-scale_metabolic_reconstruction), a genome-scale metabolic model of an organism or community that the file does not name. It holds 3 reactions and 4 genes.
The model file names no subsystems; reactions are grouped by the subsystem or pathway that their identifiers have in BiGG, VMH, KEGG or MetaCyc, so a group may be only a fragment of its pathway.

- ATP + 4-amino-2-methyl-5-pyrimidinemethanol -> H+ + ADP + 4-amino-2-methyl-5-(phosphooxymethyl)pyrimidine in the cytosol. ATP:4-amino-5-hydroxymethyl-2-methylpyrimidine 5-phosphotransferase (EC 2.7.1.49), encoded by G_PHVUL.006G216300 [PHVUL.006G216300].
- ATP + 5-(2-hydroxyethyl)-4-methylthiazole -> H+ + ADP + 4-methyl-5-(2-phosphooxyethyl)thiazole in the cytosol. ATP:4-methyl-5-(2-hydroxyethyl)-thiazole 2-phosphotransferase (EC 2.7.1.50), encoded by G_PHVUL.007G238000 [PHVUL.007G238000].
- H+ + 4-amino-2-methyl-5-(diphosphooxymethyl)pyrimidine + 4-methyl-5-(2-phosphooxyethyl)thiazole -> diphosphate + thiamine phosphate in the cytosol. 2-Methyl-4-amino-5-hydroxymethylpyrimidine-diphosphate:4-methyl-5- (EC 2.5.1.3), encoded by G_PHVUL.009G240200 [PHVUL.009G240200] or G_PHVUL.006G216300 [PHVUL.006G216300] or G_PHVUL.002G097800 [PHVUL.002G097800].